A KEGG organism pathway
Organism: Shigella sp. PIB (Prokaryotes > Bacteria > Enterobacteria > Shigella)
Genes are placed on KEGG's reference pathway by orthology. The organism may not use every step.
Only part of this genome's gene assignments is listed here. (part 2 of 2)

Further reactions:
  Glycolate <=> Glyoxylate. Glycolate + Oxygen <=> Glyoxylate + Hydrogen peroxide (R00475, EC 1.1.3.15). Catalysed by glycolate dehydrogenase FAD-linked subunit: glcD (LXH19_03815); glycolate dehydrogenase FAD-binding subunit: glcE (LXH19_03820); glycolate dehydrogenase iron-sulfur subunit: glcF (LXH19_03825).
  Glycolate <=> Glyoxylate. Glycolate + Acceptor <=> Glyoxylate + Reduced acceptor (R00476, EC 1.1.99.14). Catalysed by glycolate dehydrogenase FAD-linked subunit: glcD; glycolate dehydrogenase FAD-binding subunit: glcE; glycolate dehydrogenase iron-sulfur subunit: glcF.
  (S)-Malate <=> Glyoxylate. (S)-Malate + CoA <=> Acetyl-CoA + H2O + Glyoxylate (R00472, EC 2.3.3.9). Catalysed by malate synthase: glcB (LXH19_03835), aceB (LXH19_20780).
  Pyruvate <=> Phosphoenolpyruvate. ATP + Pyruvate <=> ADP + Phosphoenolpyruvate (R00200, EC 2.7.1.40). Catalysed by pyruvate kinase: pyk (LXH19_09670), pykF (LXH19_10590).
  Pyruvate <=> Acetyl-CoA. Pyruvate + CoA + NAD+ <=> Acetyl-CoA + CO2 + NADH + H+ (R00209, EC 1.2.1.104). Catalysed by pyruvate dehydrogenase E1 component: aceE (LXH19_18210); dihydrolipoyl dehydrogenase: lpdA (LXH19_18200); pyruvate dehydrogenase E2 component (dihydrolipoyllysine-residue acetyltransferase): aceF (LXH19_18205).
  Pyruvate <=> Acetyl-CoA. Acetyl-CoA + Formate <=> CoA + Pyruvate (R00212, EC 2.3.1.54). Catalysed by formate C-acetyltransferase: tdcE (LXH19_03130), pflB (LXH19_14100).
  Pyruvate + Succinate semialdehyde <=> 2,4-Dihydroxyhept-2-enedioate. Succinate semialdehyde + Pyruvate <=> 2,4-Dihydroxyhept-2-enedioate (R01647, EC 4.1.2.52). Catalysed by 4-hydroxy-2-oxoheptanedioate aldolase: hpaI (LXH19_19130).
  Succinate semialdehyde <=> Succinate. Succinate semialdehyde + NAD+ + H2O <=> Succinate + NADH + H+ (R00713, EC 1.2.1.16, 1.2.1.24). Catalysed by succinate-semialdehyde dehydrogenase / glutarate-semialdehyde dehydrogenase: gabD; succinate-semialdehyde dehydrogenase: sad (LXH19_11195).
  Succinate semialdehyde <=> Succinate. Succinate semialdehyde + NADP+ + H2O <=> Succinate + NADPH + H+ (R00714, EC 1.2.1.16, 1.2.1.79). Catalysed by succinate-semialdehyde dehydrogenase / glutarate-semialdehyde dehydrogenase: gabD; succinate-semialdehyde dehydrogenase: sad.
  (S)-3-Hydroxybutanoyl-CoA <=> Acetoacetyl-CoA. (S)-3-Hydroxybutanoyl-CoA + NADP+ <=> Acetoacetyl-CoA + NADPH + H+ (R01976, EC 1.1.1.157). Catalysed by 3-hydroxybutyryl-CoA dehydrogenase: paaC.
  L-Glutamate <=> L-Glutamine. 2 L-Glutamate + NADP+ <=> L-Glutamine + 2-Oxoglutarate + NADPH + H+ (R00114, EC 1.4.1.13). Catalysed by glutamate synthase (NADPH) large chain: gltB; glutamate synthase (NADPH) small chain: gltD.
  2-Oxoglutarate <=> Succinyl-CoA. 2-Oxoglutarate + CoA + NAD+ <=> Succinyl-CoA + CO2 + NADH + H+ (R08549, EC 1.2.1.105). Catalysed by 2-oxoglutarate dehydrogenase E1 component: sucA (LXH19_15315); dihydrolipoyl dehydrogenase: lpdA; 2-oxoglutarate dehydrogenase E2 component (dihydrolipoamide succinyltransferase): odhB (LXH19_15310).
  4-Aminobutanoate <=> Succinate semialdehyde. 4-Aminobutanoate + 2-Oxoglutarate <=> Succinate semialdehyde + L-Glutamate (R01648, EC 2.6.1.19). Catalysed by 4-aminobutyrate aminotransferase: puuE (LXH19_12145); 4-aminobutyrate aminotransferase / (S)-3-amino-2-methylpropionate transaminase / 5-aminovalerate transaminase: gabT.
  L-Glutamate <=> L-Glutamyl-tRNA(Glu). tRNA(Glu) + L-Glutamate + ATP <=> L-Glutamyl-tRNA(Glu) + Diphosphate + AMP (R05578, EC 6.1.1.17). Catalysed by glutamyl-tRNA synthetase: gltX (LXH19_07065).
  L-Glutamyl-tRNA(Glu) <=> (S)-4-Amino-5-oxopentanoate. L-Glutamyl-tRNA(Glu) + NADPH + H+ <=> (S)-4-Amino-5-oxopentanoate + tRNA(Glu) + NADP+ (R04109, EC 1.2.1.70). Catalysed by glutamyl-tRNA reductase: hemA (LXH19_12695).
  (S)-4-Amino-5-oxopentanoate <=> 5-Aminolevulinate. 5-Aminolevulinate <=> (S)-4-Amino-5-oxopentanoate (R02272, EC 5.4.3.8). Catalysed by glutamate-1-semialdehyde 2,1-aminomutase: hemL (LXH19_18005).
  5-Aminolevulinate <=> Porphobilinogen. 2 5-Aminolevulinate <=> Porphobilinogen + 2 H2O (R00036, EC 4.2.1.24). Catalysed by porphobilinogen synthase: hemB (LXH19_16875).
  Porphobilinogen <=> Hydroxymethylbilane. 4 Porphobilinogen + H2O <=> Hydroxymethylbilane + 4 Ammonia (R00084, EC 2.5.1.61). Catalysed by hydroxymethylbilane synthase: hemC (LXH19_21860).
  Hydroxymethylbilane <=> Uroporphyrinogen III. Hydroxymethylbilane <=> Uroporphyrinogen III + H2O (R03165, EC 4.2.1.75). Catalysed by uroporphyrinogen-III synthase: hemD (LXH19_21865).
  Uroporphyrinogen III <=> Precorrin 2. 2 S-Adenosyl-L-methionine + Uroporphyrinogen III <=> 2 S-Adenosyl-L-homocysteine + Precorrin 2 (R03194, EC 2.1.1.107). Catalysed by uroporphyrin-III C-methyltransferase / precorrin-2 dehydrogenase / sirohydrochlorin ferrochelatase: cysG (LXH19_01905); uroporphyrin-III C-methyltransferase: hemX (LXH19_21870).
  Precorrin 2 <=> Sirohydrochlorin. Precorrin 2 + NAD+ <=> Sirohydrochlorin + NADH + H+ (R03947, EC 1.3.1.76). Catalysed by uroporphyrin-III C-methyltransferase / precorrin-2 dehydrogenase / sirohydrochlorin ferrochelatase: cysG.
  Isocitrate <=> Glyoxylate. Isocitrate <=> Succinate + Glyoxylate (R00479, EC 4.1.3.1). Catalysed by isocitrate/methylisocitrate lyase: aceA.
  3-Phospho-D-glycerate <=> 3-Phosphonooxypyruvate. 3-Phospho-D-glycerate + NAD+ <=> 3-Phosphonooxypyruvate + NADH + H+ (R01513, EC 1.1.1.95). Catalysed by D-3-phosphoglycerate dehydrogenase / 2-oxoglutarate reductase: serA (LXH19_04270).
  Glycerone phosphate <=> Methylglyoxal. Glycerone phosphate <=> Methylglyoxal + Orthophosphate (R01016, EC 4.2.3.3). Catalysed by methylglyoxal synthase: mgsA (LXH19_13795).
  D-Ribose 5-phosphate <=> 5-Phospho-alpha-D-ribose 1-diphosphate. ATP + D-Ribose 5-phosphate <=> AMP + 5-Phospho-alpha-D-ribose 1-diphosphate (R01049, EC 2.7.6.1). Catalysed by ribose-phosphate pyrophosphokinase: prs (LXH19_12710).
  L-Serine <=> O-Acetyl-L-serine. L-Serine + Acetyl-CoA <=> O-Acetyl-L-serine + CoA (R00586, EC 2.3.1.30). Catalysed by serine O-acetyltransferase: cysE (LXH19_00540).
  Hydrogen sulfide + O-Acetyl-L-serine <=> Acetate + L-Cysteine. O-Acetyl-L-serine + Hydrogen sulfide <=> L-Cysteine + Acetate (R00897, EC 2.5.1.47). Catalysed by cysteine synthase: cysK (LXH19_06995).
  L-Serine <=> 5,10-Methylenetetrahydromethanopterin. L-Serine + 5,6,7,8-Tetrahydromethanopterin <=> 5,10-Methylenetetrahydromethanopterin + Glycine + H2O (R09099, EC 2.1.2.1). Catalysed by glycine hydroxymethyltransferase: glyA.
  2-Phospho-D-glycerate <=> 3-Phospho-D-glycerate (R01518, EC 5.4.2.11, 5.4.2.12). Catalysed by 2,3-bisphosphoglycerate-dependent phosphoglycerate mutase: gpmA (LXH19_15115); 2,3-bisphosphoglycerate-independent phosphoglycerate mutase: gpmM (LXH19_00515); 2,3-bisphosphoglycerate-dependent phosphoglycerate mutase: gpmB (LXH19_18835).
  alpha-D-Glucose 6-phosphate <=> beta-D-Fructose 6-phosphate (R02740, EC 5.3.1.9). Catalysed by glucose-6-phosphate isomerase: pgi.
  Formate <=> CO2. Formate + NAD+ <=> H+ + CO2 + NADH (R00519, EC 1.17.1.9). Catalysed by formate dehydrogenase major subunit: fdnG (LXH19_21370); formate dehydrogenase iron-sulfur subunit: fdoH (LXH19_21375); formate dehydrogenase subunit gamma: fdoI (LXH19_21380).
  S-(Hydroxymethyl)glutathione <=> S-Formylglutathione. S-(Hydroxymethyl)glutathione + NAD+ <=> S-Formylglutathione + NADH + H+ (R06983, EC 1.1.1.284). Catalysed by S-(hydroxymethyl)glutathione dehydrogenase / alcohol dehydrogenase: frmA (LXH19_16925).
  S-Formylglutathione <=> Formate. S-Formylglutathione + H2O <=> Formate + Glutathione (R00527, EC 3.1.2.12). Catalysed by S-formylglutathione hydrolase: yeiG (LXH19_08300), fghA (LXH19_16930).
  D-Gluconic acid <=> 6-Phospho-D-gluconate. ATP + D-Gluconic acid <=> ADP + 6-Phospho-D-gluconate (R01737, EC 2.7.1.12). Catalysed by gluconokinase: gntK (LXH19_01590), idnK (LXH19_19425).
  D-Gluconic acid <=> 2-Keto-D-gluconic acid. D-Gluconic acid + NADP+ <=> 2-Keto-D-gluconic acid + NADPH + H+ (R01739, EC 1.1.1.215). Catalysed by glyoxylate/hydroxypyruvate/2-ketogluconate reductase: ghrB.
  2-Dehydro-3-deoxy-D-gluconate <=> (4S)-4,6-Dihydroxy-2,5-dioxohexanoate. 2-Dehydro-3-deoxy-D-gluconate + NAD+ <=> (4S)-4,6-Dihydroxy-2,5-dioxohexanoate + NADH + H+ (R01542, EC 1.1.1.127). Catalysed by 2-dehydro-3-deoxy-D-gluconate 5-dehydrogenase: kduD (LXH19_04715).
  L-Aspartate 4-semialdehyde <=> (2S,4S)-4-Hydroxy-2,3,4,5-tetrahydrodipicolinate. L-Aspartate 4-semialdehyde + Pyruvate <=> (2S,4S)-4-Hydroxy-2,3,4,5-tetrahydrodipicolinate + H2O (R10147, EC 4.3.3.7). Catalysed by 4-hydroxy-tetrahydrodipicolinate synthase: dapA (LXH19_06715).
  2-Oxohept-3-enedioate <=> 2,4-Dihydroxyhept-2-enedioate. 2-Oxohept-3-enedioate + H2O <=> 2,4-Dihydroxyhept-2-enedioate (R04132, EC 4.2.1.-). Catalysed by 2-oxo-hept-3-ene-1,7-dioate hydratase: hpaH (LXH19_19125).
  3-Hydroxypimeloyl-CoA <=> 3-Oxopimeloyl-CoA. 3-Hydroxypimeloyl-CoA + NAD+ <=> 3-Oxopimeloyl-CoA + NADH + H+ (R05305, EC 1.1.1.35). Catalysed by 3-hydroxyacyl-CoA dehydrogenase / enoyl-CoA hydratase / 3-hydroxybutyryl-CoA epimerase: fadJ; 3-hydroxyacyl-CoA dehydrogenase / enoyl-CoA hydratase / 3-hydroxybutyryl-CoA epimerase / enoyl-CoA isomerase: fadB.
  3-Oxopimeloyl-CoA <=> Glutaryl-CoA. 3-Oxopimeloyl-CoA + CoA <=> Glutaryl-CoA + Acetyl-CoA (R05586, EC 2.3.1.16). Catalysed by acetyl-CoA acyltransferase: fadI, fadA.
  Xanthine <=> Urate. Xanthine + NAD+ + H2O <=> Urate + NADH + H+ (R02103, EC 1.17.1.4). Catalysed by xanthine dehydrogenase molybdenum-binding subunit: xdhA (LXH19_04515); xanthine dehydrogenase YagR molybdenum-binding subunit: paoC (LXH19_17330); xanthine dehydrogenase YagS FAD-binding subunit: paoB (LXH19_17325); xanthine dehydrogenase FAD-binding subunit: xdhB (LXH19_04510); xanthine dehydrogenase iron-sulfur-binding subunit: xdhC (LXH19_04505); xanthine dehydrogenase YagT iron-sulfur-binding subunit: paoA (LXH19_17320).
  5-Hydroxyisourate <=> 5-Hydroxy-2-oxo-4-ureido-2,5-dihydro-1H-imidazole-5-carboxylate. 5-Hydroxyisourate + H2O <=> 5-Hydroxy-2-oxo-4-ureido-2,5-dihydro-1H-imidazole-5-carboxylate (R06601, EC 3.5.2.17). Catalysed by 5-hydroxyisourate hydrolase: hiuH (LXH19_09125).
  (S)-Allantoin <=> Allantoate. (S)-Allantoin + H2O <=> Allantoate (R02425, EC 3.5.2.5). Catalysed by allantoinase: allB (LXH19_16150).
  Ammonia <=> L-Glutamine. ATP + L-Glutamate + Ammonia <=> ADP + Orthophosphate + L-Glutamine (R00253, EC 6.3.1.2). Catalysed by glutamine synthetase: glnA (LXH19_21520).
  (S)-Ureidoglycolate <=> Oxalureate. (S)-Ureidoglycolate + NAD+ <=> Oxalureate + NADH + H+ (R02935, EC 1.1.1.350). Catalysed by ureidoglycolate dehydrogenase (NAD+): allD (LXH19_16125).
  (S)-Ureidoglycolate <=> Oxalureate. (S)-Ureidoglycolate + NADP+ <=> Oxalureate + NADPH + H+ (R02936, EC 1.1.1.154). Catalysed by ureidoglycolate dehydrogenase (NAD+): allD.
  Allantoate <=> (S)-Ureidoglycine. Allantoate + H2O <=> (S)-Ureidoglycine + Ammonia + CO2 (R02423, EC 3.5.3.9). Catalysed by allantoate deiminase: allC (LXH19_16130).
  (S)-Ureidoglycine <=> (S)-Ureidoglycolate. (S)-Ureidoglycine + H2O <=> (S)-Ureidoglycolate + Ammonia (R05554, EC 3.5.3.26). Catalysed by (S)-ureidoglycine aminohydrolase: allE (LXH19_16135).
  Dimethyl sulfide <=> Dimethyl sulfoxide. Dimethyl sulfide + Menaquinone + H2O <=> Dimethyl sulfoxide + Menaquinol (R09501, EC 1.8.5.3). Catalysed by anaerobic dimethyl sulfoxide reductase subunit A: dmsA (LXH19_14140); anaerobic dimethyl sulfoxide reductase subunit B: dmsB (LXH19_14135); anaerobic dimethyl sulfoxide reductase subunit C: dmsC (LXH19_14130).
  3'-Phosphoadenylyl sulfate <=> Adenylyl sulfate. 3'-Phosphoadenylyl sulfate + H2O <=> Adenylyl sulfate + Orthophosphate (R00508, EC 3.1.3.7). Catalysed by 3'(2'), 5'-bisphosphate nucleotidase: cysQ (LXH19_19695).
  O-Succinyl-L-homoserine + Hydrogen sulfide <=> L-Homocysteine + Succinate (R01288, EC 2.5.1.48). Catalysed by cystathionine gamma-synthase: metB (LXH19_21165).
  Thiosulfate <=> Sulfite. Thiosulfate + Cyanide ion <=> Sulfite + Thiocyanate (R01931, EC 2.8.1.1). Catalysed by thiosulfate/3-mercaptopyruvate sulfurtransferase: sseA (LXH19_06210); thiosulfate sulfurtransferase: glpE (LXH19_01650); thiosulfate sulfurtransferase: pspE (LXH19_12115).
  Thiosulfate <=> Hydrogen sulfide. Thiosulfate + Menaquinol <=> Sulfite + Hydrogen sulfide + Menaquinone (R10149, EC 1.8.5.5). Catalysed by thiosulfate reductase cytochrome b subunit: LXH19_10620.
  Carbamoyl phosphate <=> Ammonia + CO2. ATP + Ammonia + HCO3- <=> ADP + Carbamoyl phosphate + H2O (R00150, EC 2.7.2.2). Catalysed by carbamate kinase: LXH19_17110.
  D-Glucose 1-phosphate <=> UDP-glucose. UTP + D-Glucose 1-phosphate <=> Diphosphate + UDP-glucose (R00289, EC 2.7.7.9). Catalysed by UTP--glucose-1-phosphate uridylyltransferase: galF (LXH19_08840), galU (LXH19_12550).
  UDP-glucose <=> UDP-glucuronate. UDP-glucose + H2O + 2 NAD+ <=> UDP-glucuronate + 2 NADH + 2 H+ (R00286, EC 1.1.1.22). Catalysed by UDPglucose 6-dehydrogenase: ugd (LXH19_08900).
  O-Phospho-L-serine <=> L-Serine. O-Phospho-L-serine + H2O <=> L-Serine + Orthophosphate (R00582, EC 3.1.3.3). Catalysed by phosphoserine phosphatase: serB (LXH19_18920).
  (R)-Lactate <=> Pyruvate. (R)-Lactate + NAD+ <=> Pyruvate + NADH + H+ (R00704, EC 1.1.1.28). Catalysed by D-lactate dehydrogenase (quinone): dld (LXH19_08400); D-lactate dehydrogenase: ldhA (LXH19_11945).
  Ethanol <=> Acetaldehyde. Ethanol + NADP+ <=> Acetaldehyde + NADPH + H+ (R00746, EC 1.1.1.2). Catalysed by alcohol/geraniol dehydrogenase (NADP+): ahr (LXH19_19420); alcohol dehydrogenase (NADP+): yahK (LXH19_17075).
  Ethanol <=> Acetaldehyde. Ethanol + NAD+ <=> Acetaldehyde + NADH + H+ (R00754, EC 1.1.1.1). Catalysed by S-(hydroxymethyl)glutathione dehydrogenase / alcohol dehydrogenase: frmA; alcohol dehydrogenase: eutG (LXH19_06850); acetaldehyde dehydrogenase / alcohol dehydrogenase: adhE; alcohol dehydrogenase, propanol-preferring: adhP (LXH19_11495).
  D-Fructose 1-phosphate <=> Glycerone phosphate. D-Fructose 1-phosphate <=> Glycerone phosphate + D-Glyceraldehyde (R02568, EC 4.1.2.13). Catalysed by fructose-bisphosphate aldolase, class II: fbaA; fructose-bisphosphate aldolase, class I: fbaB.
  D-Glucose 1-phosphate <=> alpha-D-Glucose. D-Glucose 1-phosphate + H2O <=> alpha-D-Glucose + Orthophosphate (R00947, EC 3.1.3.10). Catalysed by glucose-1-phosphatase: agp (LXH19_13625); glucose-1-phosphatase: yihX (LXH19_21445).
  alpha-D-Glucose <=> beta-D-Glucose (R01602, EC 5.1.3.3). Catalysed by aldose 1-epimerase: galM (LXH19_15110).
  beta-D-Glucose <=> beta-D-Glucose 6-phosphate. ATP + beta-D-Glucose <=> ADP + beta-D-Glucose 6-phosphate (R01600, EC 2.7.1.2). Catalysed by glucokinase: glk (LXH19_07120).
  alpha-D-Glucose <=> alpha-D-Glucose 6-phosphate. ATP + alpha-D-Glucose <=> ADP + alpha-D-Glucose 6-phosphate (R01786, EC 2.7.1.2). Catalysed by glucokinase: glk.
  D-Glucose 1-phosphate <=> alpha-D-Glucose 6-phosphate (R00959, EC 5.4.2.2). Catalysed by phosphoglucomutase: pgm (LXH19_15465).
  Butanal <=> Butanoyl-CoA. Butanal + CoA + NAD+ <=> Butanoyl-CoA + NADH + H+ (R01172, EC 1.2.1.10). Catalysed by acetaldehyde dehydrogenase / alcohol dehydrogenase: adhE; acetaldehyde dehydrogenase: mhpF.
  Benzoyl phosphate <=> Benzoate. Benzoyl phosphate + H2O <=> Benzoate + Orthophosphate (R01421, EC 3.6.1.7). Catalysed by acylphosphatase: yccX (LXH19_13770).
  D-Glucuronate <=> D-Fructuronate (R01482, EC 5.3.1.12). Catalysed by glucuronate isomerase: uxaC.
  Pyridoxine <=> Pyridoxal. Pyridoxine + NADP+ <=> Pyridoxal + NADPH + H+ (R01708, EC 1.1.1.65). Catalysed by pyridoxine 4-dehydrogenase: pdxI (LXH19_11840).
  Pyridoxamine <=> Pyridoxal. Pyridoxamine + H2O + Oxygen <=> Pyridoxal + Ammonia + Hydrogen peroxide (R01710, EC 1.4.3.5). Catalysed by pyridoxamine 5'-phosphate oxidase: pdxH (LXH19_10785).
  Pyridoxine <=> Pyridoxal. Pyridoxine + Oxygen <=> Pyridoxal + Hydrogen peroxide (R01711, EC 1.4.3.5). Catalysed by pyridoxamine 5'-phosphate oxidase: pdxH.
  L-Homoserine <=> O-Phospho-L-homoserine. ATP + L-Homoserine <=> ADP + O-Phospho-L-homoserine (R01771, EC 2.7.1.39). Catalysed by homoserine kinase: thrB (LXH19_18780).
  O-Phospho-L-homoserine <=> L-Threonine. O-Phospho-L-homoserine + H2O <=> L-Threonine + Orthophosphate (R01466, EC 4.2.3.1). Catalysed by threonine synthase: thrC (LXH19_18775).
  L-Threonine <=> Glycine. L-Threonine <=> Glycine + Acetaldehyde (R00751, EC 4.1.2.48). Catalysed by threonine aldolase: ltaE (LXH19_14270).
  L-Homoserine <=> L-Aspartate 4-semialdehyde. L-Homoserine + NAD+ <=> L-Aspartate 4-semialdehyde + NADH + H+ (R01773, EC 1.1.1.3). Catalysed by bifunctional aspartokinase / homoserine dehydrogenase 1: thrA.
  L-Homoserine <=> L-Aspartate 4-semialdehyde. L-Homoserine + NADP+ <=> L-Aspartate 4-semialdehyde + NADPH + H+ (R01775, EC 1.1.1.3). Catalysed by bifunctional aspartokinase / homoserine dehydrogenase 1: thrA.
  L-Homoserine <=> O-Succinyl-L-homoserine. Succinyl-CoA + L-Homoserine <=> CoA + O-Succinyl-L-homoserine (R01777, EC 2.3.1.46). Catalysed by homoserine O-succinyltransferase/O-acetyltransferase: metA (LXH19_20785).
  L-Rhamnose <=> L-Rhamnulose (R02437, EC 5.3.1.14). Catalysed by L-rhamnose isomerase: rhaA (LXH19_21340).
  L-Rhamnulose <=> L-Rhamnulose 1-phosphate. ATP + L-Rhamnulose <=> ADP + L-Rhamnulose 1-phosphate (R03014, EC 2.7.1.5). Catalysed by rhamnulokinase: rhaB (LXH19_21335).
  L-Rhamnulose 1-phosphate <=> (S)-Lactaldehyde + Glycerone phosphate. L-Rhamnulose 1-phosphate <=> Glycerone phosphate + (S)-Lactaldehyde (R02263, EC 4.1.2.19). Catalysed by rhamnulose-1-phosphate aldolase: rhaD (LXH19_21345).
  (S)-Lactaldehyde <=> (S)-Lactate. (S)-Lactaldehyde + NAD+ + H2O <=> (S)-Lactate + NADH + H+ (R01446, EC 1.2.1.22). Catalysed by lactaldehyde dehydrogenase / glycolaldehyde dehydrogenase: aldA.
  L-Rhamnonate <=> 2-Dehydro-3-deoxy-L-rhamnonate. L-Rhamnonate <=> 2-Dehydro-3-deoxy-L-rhamnonate + H2O (R03774, EC 4.2.1.90). Catalysed by L-rhamnonate dehydratase: rhmD (LXH19_07825).
  2-Dehydro-3-deoxy-L-rhamnonate <=> (S)-Lactaldehyde. 2-Dehydro-3-deoxy-L-rhamnonate <=> (S)-Lactaldehyde + Pyruvate (R02261, EC 4.1.2.53). Catalysed by 2-dehydro-3-deoxy-L-rhamnonate aldolase: yfaU (LXH19_07835).
  Trimethylamine N-oxide <=> Trimethylamine. Trimethylamine + 2 Ferricytochrome c + H2O <=> Trimethylamine N-oxide + 2 Ferrocytochrome c + 2 H+ (R02560, EC 1.7.2.3). Catalysed by trimethylamine-N-oxide reductase (cytochrome c): torZ (LXH19_09575).
  4-Hydroxyphenylacetate <=> 3,4-Dihydroxyphenylacetate. 4-Hydroxyphenylacetate + Oxygen + NADH + H+ <=> 3,4-Dihydroxyphenylacetate + NAD+ + H2O (R02698, EC 1.14.14.9). Catalysed by 4-hydroxyphenylacetate 3-monooxygenase: hpaB (LXH19_19145).
  N-Succinyl-LL-2,6-diaminoheptanedioate <=> LL-2,6-Diaminoheptanedioate. N-Succinyl-LL-2,6-diaminoheptanedioate + H2O <=> Succinate + LL-2,6-Diaminoheptanedioate (R02734, EC 3.5.1.18). Catalysed by succinyl-diaminopimelate desuccinylase: dapE (LXH19_06750).
  LL-2,6-Diaminoheptanedioate <=> meso-2,6-Diaminoheptanedioate (R02735, EC 5.1.1.7). Catalysed by diaminopimelate epimerase: dapF (LXH19_21835).
  meso-2,6-Diaminoheptanedioate <=> L-Lysine. meso-2,6-Diaminoheptanedioate <=> L-Lysine + CO2 (R00451, EC 4.1.1.20). Catalysed by diaminopimelate decarboxylase: lysA (LXH19_04735).
  L-Fucose <=> L-Fuculose (R03163, EC 5.3.1.25, 5.3.1.3). Catalysed by L-fucose/D-arabinose isomerase: fucI (LXH19_04915).
  L-Fuculose <=> L-Fuculose 1-phosphate. ATP + L-Fuculose <=> ADP + L-Fuculose 1-phosphate (R03241, EC 2.7.1.51). Catalysed by L-fuculokinase: fucK (LXH19_04910).
  L-Fuculose 1-phosphate <=> (S)-Lactaldehyde + Glycerone phosphate. L-Fuculose 1-phosphate <=> Glycerone phosphate + (S)-Lactaldehyde (R02262, EC 4.1.2.17). Catalysed by L-fuculose-phosphate aldolase: fucA (LXH19_04925).
  D-Fructose <=> D-Fructose 1-phosphate. Protein N(pi)-phospho-L-histidine + D-Fructose <=> Protein histidine + D-Fructose 1-phosphate (R03232, EC 2.7.1.202). Catalysed by fructose PTS system EIIBC or EIIC component: fruA (LXH19_08235).
  Geraniol <=> Geranial. Geraniol + NADP+ <=> Geranial + NADPH + H+ (R03581, EC 1.1.1.183). Catalysed by alcohol/geraniol dehydrogenase (NADP+): ahr.
  7-Methyl-3-oxo-6-octenoyl-CoA <=> 5-Methylhex-4-enoyl-CoA + Acetyl-CoA. 7-Methyl-3-oxo-6-octenoyl-CoA + CoA <=> 5-Methylhex-4-enoyl-CoA + Acetyl-CoA (R08091, EC 2.3.1.16). Catalysed by acetyl-CoA acyltransferase: fadI, fadA.
  (2E)-5-Methylhexa-2,4-dienoyl-CoA <=> 3-Hydroxy-5-methylhex-4-enoyl-CoA. (2E)-5-Methylhexa-2,4-dienoyl-CoA + H2O <=> 3-Hydroxy-5-methylhex-4-enoyl-CoA (R08093, EC 4.2.1.17). Catalysed by 3-hydroxyacyl-CoA dehydrogenase / enoyl-CoA hydratase / 3-hydroxybutyryl-CoA epimerase: fadJ; 3-hydroxyacyl-CoA dehydrogenase / enoyl-CoA hydratase / 3-hydroxybutyryl-CoA epimerase / enoyl-CoA isomerase: fadB.
  3-Hydroxy-5-methylhex-4-enoyl-CoA <=> 5-Methyl-3-oxo-4-hexenoyl-CoA. 3-Hydroxy-5-methylhex-4-enoyl-CoA + NAD+ <=> 5-Methyl-3-oxo-4-hexenoyl-CoA + NADH + H+ (R08094, EC 1.1.1.35). Catalysed by 3-hydroxyacyl-CoA dehydrogenase / enoyl-CoA hydratase / 3-hydroxybutyryl-CoA epimerase: fadJ; 3-hydroxyacyl-CoA dehydrogenase / enoyl-CoA hydratase / 3-hydroxybutyryl-CoA epimerase / enoyl-CoA isomerase: fadB.
  5-Methyl-3-oxo-4-hexenoyl-CoA <=> 3-Methylcrotonyl-CoA. 5-Methyl-3-oxo-4-hexenoyl-CoA + CoA <=> 3-Methylcrotonyl-CoA + Acetyl-CoA (R08095, EC 2.3.1.16). Catalysed by acetyl-CoA acyltransferase: fadI, fadA.
  O-Phospho-L-serine <=> 3-Phosphonooxypyruvate. O-Phospho-L-serine + 2-Oxoglutarate <=> 3-Phosphonooxypyruvate + L-Glutamate (R04173, EC 2.6.1.52). Catalysed by phosphoserine aminotransferase: serC (LXH19_14080).
  2,3,4,5-Tetrahydrodipicolinate <=> (2S,4S)-4-Hydroxy-2,3,4,5-tetrahydrodipicolinate. 2,3,4,5-Tetrahydrodipicolinate + NAD+ + H2O <=> (2S,4S)-4-Hydroxy-2,3,4,5-tetrahydrodipicolinate + NADH + H+ (R04198, EC 1.17.1.8). Catalysed by 4-hydroxy-tetrahydrodipicolinate reductase: dapB (LXH19_18640).
  2,3,4,5-Tetrahydrodipicolinate <=> (2S,4S)-4-Hydroxy-2,3,4,5-tetrahydrodipicolinate. 2,3,4,5-Tetrahydrodipicolinate + NADP+ + H2O <=> (2S,4S)-4-Hydroxy-2,3,4,5-tetrahydrodipicolinate + NADPH + H+ (R04199, EC 1.17.1.8). Catalysed by 4-hydroxy-tetrahydrodipicolinate reductase: dapB.
  2,3,4,5-Tetrahydrodipicolinate <=> N-Succinyl-2-L-amino-6-oxoheptanedioate. Succinyl-CoA + 2,3,4,5-Tetrahydrodipicolinate + H2O <=> CoA + N-Succinyl-2-L-amino-6-oxoheptanedioate (R04365, EC 2.3.1.117). Catalysed by 2,3,4,5-tetrahydropyridine-2,6-dicarboxylate N-succinyltransferase: dapD (LXH19_17945).
  N-Succinyl-LL-2,6-diaminoheptanedioate <=> N-Succinyl-2-L-amino-6-oxoheptanedioate. N-Succinyl-LL-2,6-diaminoheptanedioate + 2-Oxoglutarate <=> N-Succinyl-2-L-amino-6-oxoheptanedioate + L-Glutamate (R04475, EC 2.6.1.17). Catalysed by acetylornithine/N-succinyldiaminopimelate aminotransferase: argD (LXH19_01950).
  trans-3-Chloro-2-propene-1-ol <=> trans-3-Chloroallyl aldehyde. trans-3-Chloro-2-propene-1-ol + NAD+ <=> trans-3-Chloroallyl aldehyde + NADH + H+ (R05233, EC 1.1.1.1). Catalysed by S-(hydroxymethyl)glutathione dehydrogenase / alcohol dehydrogenase: frmA; acetaldehyde dehydrogenase / alcohol dehydrogenase: adhE; alcohol dehydrogenase, propanol-preferring: adhP.
  cis-3-Chloro-2-propene-1-ol <=> cis-3-Chloroallyl aldehyde. cis-3-Chloro-2-propene-1-ol + NAD+ <=> cis-3-Chloroallyl aldehyde + NADH + H+ (R05234, EC 1.1.1.1). Catalysed by S-(hydroxymethyl)glutathione dehydrogenase / alcohol dehydrogenase: frmA; acetaldehyde dehydrogenase / alcohol dehydrogenase: adhE; alcohol dehydrogenase, propanol-preferring: adhP.
  Phenylacetaldehyde <=> Phenylacetic acid. Phenylacetaldehyde + NAD+ + H2O <=> Phenylacetic acid + NADH + H+ (R02536, EC 1.2.1.39). Catalysed by phenylacetaldehyde dehydrogenase: feaB (LXH19_11920).
  Benzoylacetyl-CoA <=> Benzoyl-CoA. Benzoylacetyl-CoA + CoA <=> Benzoyl-CoA + Acetyl-CoA (R05506, EC 2.3.1.16). Catalysed by acetyl-CoA acyltransferase: fadI, fadA.
  3-(2,3-Dihydroxyphenyl)propanoate <=> 2-Hydroxy-6-oxonona-2,4-diene-1,9-dioate. 3-(2,3-Dihydroxyphenyl)propanoate + Oxygen <=> 2-Hydroxy-6-oxonona-2,4-diene-1,9-dioate (R04376, EC 1.13.11.16). Catalysed by 2,3-dihydroxyphenylpropionate 1,2-dioxygenase: mhpB.
  cis-3-(Carboxy-ethyl)-3,5-cyclo-hexadiene-1,2-diol <=> 3-(2,3-Dihydroxyphenyl)propanoate. cis-3-(Carboxy-ethyl)-3,5-cyclo-hexadiene-1,2-diol + NAD+ <=> 3-(2,3-Dihydroxyphenyl)propanoate + NADH + H+ (R06784, EC 1.3.1.87). Catalysed by 2,3-dihydroxy-2,3-dihydrophenylpropionate dehydrogenase: hcaB.
  D-Mannonate <=> 2-Dehydro-3-deoxy-D-gluconate. D-Mannonate <=> 2-Dehydro-3-deoxy-D-gluconate + H2O (R05606, EC 4.2.1.8). Catalysed by mannonate dehydratase: rspA (LXH19_11085).
  1-Hydroxymethylnaphthalene <=> 1-Naphthaldehyde. 1-Hydroxymethylnaphthalene + NAD+ <=> 1-Naphthaldehyde + NADH + H+ (R06917, EC 1.1.1.1). Catalysed by S-(hydroxymethyl)glutathione dehydrogenase / alcohol dehydrogenase: frmA; acetaldehyde dehydrogenase / alcohol dehydrogenase: adhE; alcohol dehydrogenase, propanol-preferring: adhP.
  (2-Naphthyl)methanol <=> 2-Naphthaldehyde. (2-Naphthyl)methanol + NAD+ <=> 2-Naphthaldehyde + NADH + H+ (R06927, EC 1.1.1.1). Catalysed by S-(hydroxymethyl)glutathione dehydrogenase / alcohol dehydrogenase: frmA; acetaldehyde dehydrogenase / alcohol dehydrogenase: adhE; alcohol dehydrogenase, propanol-preferring: adhP.
  3-Hydroxy-5-oxohexanoate <=> 3-Hydroxy-5-oxohexanoyl-CoA. 3-Hydroxy-5-oxohexanoate + Acetyl-CoA <=> 3-Hydroxy-5-oxohexanoyl-CoA + Acetate (R07832, EC 2.8.3.8). Catalysed by acetate CoA/acetoacetate CoA-transferase alpha subunit: atoD (LXH19_07970); acetate CoA/acetoacetate CoA-transferase beta subunit: atoA (LXH19_07965).
  Trinitrotoluene <=> 4-Hydroxylamino-2,6-dinitrotoluene. Trinitrotoluene + 2 NADPH + 2 H+ <=> 4-Hydroxylamino-2,6-dinitrotoluene + 2 NADP+ + H2O (R08014, EC 1.-.-.-). Catalysed by nitroreductase: nfsA (LXH19_14370); nitroreductase / dihydropteridine reductase: nfsB (LXH19_15965); N-ethylmaleimide reductase: nemA (LXH19_10725).
  2,4-Diamino-6-nitrotoluene <=> 2,4-Diamino-6-hydroxylaminotoluene (R08034, EC 1.12.99.6). Catalysed by hydrogenase small subunit: hybO (LXH19_03690), hyaA (LXH19_13750).
  Trinitrotoluene <=> 4-Hydroxylamino-2,6-dinitrotoluene. Trinitrotoluene + 2 NADH + 2 H+ <=> 4-Hydroxylamino-2,6-dinitrotoluene + 2 NAD+ + H2O (R08017, EC 1.-.-.-). Catalysed by nitroreductase: nfsA; nitroreductase / dihydropteridine reductase: nfsB; N-ethylmaleimide reductase: nemA.
  Trinitrotoluene <=> 2-Hydroxylamino-4,6-dinitrotoluene. Trinitrotoluene + 2 NADH + 2 H+ <=> 2-Hydroxylamino-4,6-dinitrotoluene + 2 NAD+ + H2O (R08042, EC 1.-.-.-). Catalysed by nitroreductase: nfsA; nitroreductase / dihydropteridine reductase: nfsB; N-ethylmaleimide reductase: nemA.
  Nerol <=> cis-Citral. Nerol + NADP+ <=> cis-Citral + NADPH + H+ (R08083, EC 1.1.1.183). Catalysed by alcohol/geraniol dehydrogenase (NADP+): ahr.
  L-Fucose <=> L-Fucono-1,5-lactone. L-Fucose + NAD+ <=> L-Fucono-1,5-lactone + NADH + H+ (R08926, EC 1.1.1.122). Catalysed by D-threo-aldose 1-dehydrogenase: LXH19_18865.
  (R)-Lactate <=> Methylglyoxal. (R)-Lactate <=> Methylglyoxal + H2O (R09796, EC 4.2.1.130). Catalysed by D-lactate dehydratase / protein deglycase: hchA (LXH19_09140).
  Methanesulfonic acid <=> Sulfite. Methanesulfonic acid + Reduced FMN + Oxygen <=> FMN + Sulfite + H2O + Formaldehyde (R10206, EC 1.14.14.34, 1.14.14.5). Catalysed by FMN reductase: ssuE (LXH19_13925); alkanesulfonate monooxygenase: ssuD (LXH19_13935).
  3,24-Dioxocholest-4-en-26-oyl-CoA <=> 3-Oxochol-4-en-24-oyl-CoA. 3,24-Dioxocholest-4-en-26-oyl-CoA + CoA <=> 3-Oxochol-4-en-24-oyl-CoA + Propanoyl-CoA (R13467, EC 2.3.1.16). Catalysed by acetyl-CoA acyltransferase: fadI, fadA.
  3,22-Dioxochol-4-en-24-oyl-CoA <=> 3-Oxopregnene-20-carboxyl-CoA. 3,22-Dioxochol-4-en-24-oyl-CoA + CoA <=> 3-Oxopregnene-20-carboxyl-CoA + Acetyl-CoA (R13471, EC 2.3.1.16). Catalysed by acetyl-CoA acyltransferase: fadI, fadA.
  3-[(3aS,4S,5R,7aS)-5-Hydroxy-7a-methyl-1-oxooctahydro-1H-inden-4-yl]-3-oxopropanoyl-CoA <=> (3aS,4S,5R,7aS)-5-Hydroxy-7a-methyl-1-oxooctahydro-1H-indene-4-carboxyl-CoA + Acetyl-CoA. 3-[(3aS,4S,5R,7aS)-5-Hydroxy-7a-methyl-1-oxooctahydro-1H-inden-4-yl]-3-oxopropanoyl-CoA + CoA <=> (3aS,4S,5R,7aS)-5-Hydroxy-7a-methyl-1-oxooctahydro-1H-indene-4-carboxyl-CoA + Acetyl-CoA (R13479, EC 2.3.1.16). Catalysed by acetyl-CoA acyltransferase: fadI, fadA.
  9-Carboxy-6-methyl-3,7-dioxononanoyl-CoA <=> 7-Carboxy-4-methyl-5-oxoheptanoyl-CoA. 9-Carboxy-6-methyl-3,7-dioxononanoyl-CoA + CoA <=> 7-Carboxy-4-methyl-5-oxoheptanoyl-CoA + Acetyl-CoA (R13483, EC 2.3.1.16). Catalysed by acetyl-CoA acyltransferase: fadI, fadA.

Other genes on the map:
  fucU (LXH19_04905): L-fucose mutarotase [K02431; EC 5.1.3.29]
  torC (LXH19_13655): trimethylamine-N-oxide reductase (cytochrome c), cytochrome c-type subunit TorC [K03532]
  fdx (LXH19_06185): ferredoxin, 2Fe-2S [K04755]

This pathway is Microbial metabolism in diverse environments - Shigella sp. PIB.
KEGG pathway shig01120

Modules complete in this genome:
  Pentose phosphate pathway (Pentose phosphate cycle) (M00004)
  Pentose phosphate pathway, oxidative phase, glucose-6P => ribulose-5P (M00006)
  Pentose phosphate pathway, non-oxidative phase, fructose-6P => ribose-5P (M00007)
  Entner-Doudoroff pathway, glucose-6P => glyceraldehyde-3P + pyruvate (M00008)
  Assimilatory sulfate reduction, sulfate => H2S (M00176)
  Trans-cinnamate degradation, trans-cinnamate => acetyl-CoA (M00545)
  Ascorbate degradation, ascorbate => D-xylulose-5P (M00550)
  Dissimilatory nitrate reduction, nitrate => ammonia (M00530)
  Phosphate acetyltransferase-acetate kinase pathway, acetyl-CoA => acetate (M00579)
  CAM (Crassulacean acid metabolism), dark (M00168)
  Lysine degradation, bacteria, L-lysine => succinate (M00956)
  Methylcitrate cycle (M00982)
